Skeletal Muscle ['T3(81360)'] (ACabbia/tissueModels-distance): Cysteine Metabolism
Organism: an organism or community that the file does not name
16 reactions and 12 genes.
The model file names no subsystems; reactions are grouped by the subsystem or pathway that their identifiers have in BiGG, VMH, KEGG or MetaCyc, so a group may be only a fragment of its pathway.

1. 3-sulfino-alanine transaminase (irreversible), EC 2.6.1.1
   3-sulfino-L-alanine(1-) + 2-oxoglutarate(2-) + proton → 3-sulfinylpyruvic acid + L-glutamate(1-)  (cytoplasm)
   Genes: HGNC:4432

2. 3-sulfinopyruvate hydrolase (spotaneous reaction), EC 3.13.1
   3-sulfinylpyruvic acid + water → proton + pyruvate + hydrogensulfite  (cytoplasm)

3. 3-Mercaptopyruvate:cyanide sulfurtransferase Cysteine metabolism EC:2.8.1.2
   proton + 3-mercaptopyruvate + hydrogensulfite → hydroxidodioxidosulfidosulfate(1-) + pyruvate  (cytoplasm)
   Genes: HGNC:12388 or HGNC:7223

4. sulfite oxidase, EC 1.8.2.1
   2 ferricytochrome c [mitochondrion] + water [cytoplasm] + hydrogensulfite [cytoplasm] → 2 ferrocytochrome c [mitochondrion] + 2 proton [cytoplasm] + sulfate [cytoplasm]
   Genes: HGNC:11460

5. cysteine transaminase, EC 2.6.1.1, 2.6.1.3
   2-oxoglutarate(2-) + L-cysteine ⇌ L-glutamate(1-) + 3-mercaptopyruvate  (cytoplasm)
   Genes: HGNC:4432

6. L-Cysteate:2-oxoglutarate aminotransferase, EC 2.6.1.1
   L-cysteate(1-) + 2-oxoglutarate(2-) ⇌ 3-sulfonatopyruvate(2-) + L-glutamate(1-)  (cytoplasm)
   Genes: HGNC:4432

7. L-sulfolactate dehydrogenase (NAD+), EC 1.1.1.310
   NAD(1-) + (S)-3-sulfonatolactate(2-) ⇌ 3-sulfonatopyruvate(2-) + proton + NADH(2-)  (cytoplasm)
   Genes: HGNC:17836 or HGNC:6970

8. 3-mercaptopyruvate sulfurtransferase, EC 2.8.1.2
   hydrogen cyanide + 3-mercaptopyruvate → proton + pyruvate + thiocyanate  (cytoplasm)
   Genes: HGNC:7223

9. 3-sulfino-alanine transaminase (irreversible), mitochondrial, EC 2.6.1.1
   3-sulfino-L-alanine(1-) + 2-oxoglutarate(2-) + proton → 3-sulfinylpyruvic acid + L-glutamate(1-)  (mitochondrion)
   Genes: HGNC:4433

10. 3-sulfinopyruvate hydrolase (spotaneous reaction), mitochondrial, EC 3.13.1
   3-sulfinylpyruvic acid + water → proton + pyruvate + hydrogensulfite  (mitochondrion)

11. cysteine transaminase (mitochondrial), EC 2.6.1.1, 2.6.1.3
   2-oxoglutarate(2-) + L-cysteine ⇌ L-glutamate(1-) + 3-mercaptopyruvate  (mitochondrion)
   Genes: HGNC:4433

12. L-Cysteate:2-oxoglutarate aminotransferase, mitochondrial, EC 2.6.1.1
   L-cysteate(1-) + 2-oxoglutarate(2-) ⇌ 3-sulfonatopyruvate(2-) + L-glutamate(1-)  (mitochondrion)
   Genes: HGNC:4433

13. L-sulfolactate dehydrogenase (NAD+), mitochondrial, EC 1.1.1.310
   NAD(1-) + (S)-3-sulfonatolactate(2-) ⇌ 3-sulfonatopyruvate(2-) + proton + NADH(2-)  (mitochondrion)
   Genes: HGNC:6971

14. adenylyl-sulfate kinase, EC 2.7.1.25
   5'-adenylyl sulfate(2-) + ATP(4-) → ADP(3-) + proton + 3'-phosphonato-5'-adenylyl sulfate(4-)  (cytoplasm)
   Genes: HGNC:8603 or HGNC:8604

15. alanyl aminopeptidase (cys-gly), EC 3.4.11.1, 3.4.11.2, 3.4.11.23
   L-cysteinylglycine + water → L-cysteine + glycine  (cytoplasm)
   Genes: HGNC:500

16. 3,5-bisphosphate nucleotidase, EC 3.1.3.7, 3.1.3.97
   water + adenosine 3',5'-bismonophosphate(4-) → AMP(2-) + hydrogenphosphate  (cytoplasm)
   Genes: HGNC:1096